Lactobacillus reuteri strain KLR3002 (Tjmoutinho/Lactobacillus): Streptomycin biosynthesis
Organism: Limosilactobacillus reuteri
7 reactions and 9 genes.
The model file names no subsystems; reactions are grouped by the subsystem or pathway that their identifiers have in BiGG, VMH, KEGG or MetaCyc, so a group may be only a fragment of its pathway.

reaction | equation | compartment | EC | gene rule | PMID
rxn01675_c: dTTP:alpha-D-glucose-1-phosphate thymidylyltransferase | Glucose-1-phosphate + TTP <-> PPi + dTDPglucose | cytosol | 2.7.7.24 | 1598_._299_._peg_._848 | -
rxn01997_c: dTDPglucose 4,6-hydro-lyase | dTDPglucose -> H2O + dTDP-4-oxo-6-deoxy-D-glucose | cytosol | 4.2.1.46 | 1598_._299_._peg_._846 | -
rxn02000_c: dTDP-4-dehydro-6-deoxy-D-glucose 3,5-epimerase | dTDP-4-oxo-6-deoxy-D-glucose <-> dTDP-4-oxo-L-rhamnose | cytosol | 5.1.3.13 | 1598_._299_._peg_._847 | -
rxn02003_c: dTDP-6-deoxy-L-mannose:NADP+ 4-oxidoreductase | NADP + dTDP-rhamnose <-> NADPH + H+ + dTDP-4-oxo-L-rhamnose | cytosol | 1.1.1.133 | 1598_._299_._peg_._845 or 1598_._299_._peg_._845 | -
rxn00883_c: 1D-myo-Inositol 3-phosphate phosphohydrolase | H2O + Inositol 3-phosphate -> Phosphate + L-Inositol | cytosol | 3.1.3.25 | 1598_._299_._peg_._649 | -
rxn01593_c: ATP:streptomycin 6-phosphotransferase | ATP + Streptomycin <-> ADP + Streptomycin 6-phosphate | cytosol | 2.7.1.72 | 1598_._299_._peg_._1628 or 1598_._299_._peg_._2008 or 1598_._299_._peg_._569 | -
rxn00216_c: ATP:D-glucose 6-phosphotransferase | ATP + D-Glucose <-> ADP + H+ + D-glucose-6-phosphate | cytosol | 2.7.1.1, 2.7.1.2 | 1598_._299_._peg_._1340 | -

Genes: 1598_._299_._peg_._847, 1598_._299_._peg_._846, 1598_._299_._peg_._848, 1598_._299_._peg_._649, 1598_._299_._peg_._1628, 1598_._299_._peg_._2008, 1598_._299_._peg_._569, 1598_._299_._peg_._1340, 1598_._299_._peg_._845